Pyrimidine metabolism in Corynebacterium urealyticum
Subsystem of 43771.9 (emmamglass/PATHGENN), a genome-scale metabolic model of Corynebacterium urealyticum. It holds 56 reactions and 44 genes.
The model file names no subsystems; reactions are grouped by the subsystem or pathway that their identifiers have in BiGG, VMH, KEGG or MetaCyc, so a group may be only a fragment of its pathway.
Identifiers like bana:BARAN1_0251 are KEGG genes, often of other species, which seem to stand in for this genome's matching genes.

- dCMP + H2O → Deoxycytidine + Phosphate in the cytosol. 5'-Nucleotidase (Dcmp) (EC 3.1.3.-, 3.1.3.5), encoded by bana:BARAN1_0251 or bln:Blon_2163.
- CMP + H2O → Cytidine + Phosphate in the cytosol. Cytidine-5'-Monophosphate Phosphohydrolase (EC 3.1.3.5, 3.1.3.91), encoded by bana:BARAN1_0251 or bln:Blon_2163.
- dCTP + Cytidine ⇌ CMP + H+ + dCDP in the cytosol. dCTP:cytidine 5'-phosphotransferase (EC 2.7.1.48), encoded by brr:C1N80_08300.
- CDP + trdrd ⇌ dCDP + H2O + trdox in the cytosol. 2'-Deoxycytidine diphosphate:oxidized-thioredoxin 2'-oxidoreductase (EC 1.17.4.1), encoded by cur:cu1479 or cur:cu1481 or jpo:G7058_09485 or pzi:CWO85_01355 or cur:cu0128.
- ATP + dCDP ⇌ dCTP + ADP in the cytosol. Dcdp Phosphotransferase (EC 2.7.4.6), encoded by cur:cu1371.
- Uridine + dCTP ⇌ H+ + UMP + dCDP in the cytosol. dCTP:uridine 5'-phosphotransferase (EC 2.7.1.48), encoded by brr:C1N80_08300.
- UMP + H2O → Uridine + Phosphate in the cytosol. Rxnqt-4150 (EC 3.1.3.5), encoded by bana:BARAN1_0251 or bln:Blon_2163.
- ITP + Uridine ⇌ H+ + IDP + UMP in the cytosol. ITP:uridine 5'-phosphotransferase (EC 2.7.1.48), encoded by brr:C1N80_08300.
- ITP + Cytidine ⇌ CMP + H+ + IDP in the cytosol. ITP:cytidine 5'-phosphotransferase (EC 2.7.1.48), encoded by brr:C1N80_08300.
- ATP + H+ + UMP ⇌ ADP + UDP in the cytosol. Ump Kinase (EC 2.7.4.14, 2.7.4.22, 2.7.4.4), encoded by cur:cu0820 or cii:CIMIT_06085.
- Uridine + dUTP ⇌ H+ + UMP + dUDP in the cytosol. dUTP:uridine 5'-phosphotransferase (EC 2.7.1.48), encoded by brr:C1N80_08300.
- dGTP + Uridine ⇌ H+ + UMP + dGDP in the cytosol. dGTP:uridine 5'-phosphotransferase (EC 2.7.1.48), encoded by brr:C1N80_08300.
- GTP + Uridine ⇌ GDP + H+ + UMP in the cytosol. GTP:uridine 5'-phosphotransferase (EC 2.7.1.48), encoded by brr:C1N80_08300.
- UTP + Uridine ⇌ UDP + H+ + UMP in the cytosol. UTP:uridine 5'-phosphotransferase (EC 2.7.1.48), encoded by brr:C1N80_08300.
- Uridine + TTP ⇌ H+ + UMP + dTDP in the cytosol. dTTP:uridine 5'-phosphotransferase (EC 2.7.1.48), encoded by brr:C1N80_08300.
- ATP + Uridine ⇌ ADP + H+ + UMP in the cytosol. ATP:uridine 5'-phosphotransferase (EC 2.7.1.48), encoded by brr:C1N80_08300.
- dATP + Uridine ⇌ H+ + UMP + dADP in the cytosol. dATP:uridine 5'-phosphotransferase (EC 2.7.1.48), encoded by brr:C1N80_08300.
- dATP + Cytidine ⇌ CMP + H+ + dADP in the cytosol. dATP:cytidine 5'-phosphotransferase (EC 2.7.1.48), encoded by brr:C1N80_08300.
- dTMP + ATP + H+ ⇌ dTDP + ADP in the cytosol. Thymidylate Kinase (EC 2.7.4.12, 2.7.4.13, 2.7.4.9), encoded by cur:cu0479 or fal:FRAAL6580.
- ATP + dTDP ⇌ TTP + ADP in the cytosol. Dtdp Phosphotransferase (EC 2.7.4.6), encoded by cur:cu1371.
- TTP + Cytidine ⇌ CMP + H+ + dTDP in the cytosol. dTTP:cytidine 5'-phosphotransferase (EC 2.7.1.48), encoded by brr:C1N80_08300.
- dGTP + Cytidine ⇌ CMP + H+ + dGDP in the cytosol. dGTP:cytidine 5'-phosphotransferase (EC 2.7.1.48), encoded by brr:C1N80_08300.
- ATP + dUMP + H+ ⇌ ADP + dUDP in the cytosol. ATP:dUMP phosphotransferase (EC 2.7.4.4, 2.7.4.9), encoded by cur:cu0479 or fal:FRAAL6580.
- UDP + trdrd ⇌ trdox + H2O + dUDP in the cytosol. 2'-Deoxyuridine 5'-diphosphate:oxidized-thioredoxin (EC 1.17.4.1), encoded by cur:cu1479 or cur:cu1481 or jpo:G7058_09485 or pzi:CWO85_01355 or cur:cu0128.
- ATP + dUDP ⇌ ADP + dUTP in the cytosol. Dudp Phosphotransferase (EC 2.7.4.6), encoded by cur:cu1371.
- dUTP + H2O → PPi + 2 H+ + dUMP in the cytosol. Dutp Pyrophosphatase (EC 3.6.1.19, 3.6.1.23), encoded by cur:cu0906 or cst:CLOST_0588 or cur:cu1465 or cva:CVAR_2014.
- 5-10-Methylenetetrahydrofolate + dUMP → Dihydrofolate + dTMP in the cytosol. 5,10-Methylenetetrahydrofolate:dUMP C-methyltransferase (EC 2.1.1.45), encoded by cur:cu1520.
- H2O + dTMP → Thymidine + Phosphate in the cytosol. 5'-nucleotidase (dTMP) (EC 3.1.3.35, 3.1.3.5), encoded by bana:BARAN1_0251 or bln:Blon_2163.
- 5-10-Methylenetetrahydrofolate + dUMP + FADH2 ⇌ FAD + Tetrahydrofolate + dTMP in the cytosol. 5,10-Methylenetetrahydrofolate,Nadph:Dump C-Methyltransferase (EC 2.1.1.148), encoded by cur:cu0861.
- H2O + dUMP → Deoxyuridine + Phosphate in the cytosol. 5'-Nucleotidase (Dump) (EC 3.1.3.5), encoded by bana:BARAN1_0251 or bln:Blon_2163.
- Phosphate + Deoxyuridine ⇌ Uracil + deoxyribose-1-phosphate in the cytosol. deoxyuridine:orthophosphate 2-deoxy-D-ribosyltransferase (EC 2.4.2.1, 2.4.2.23, 2.4.2.3), encoded by cur:cu0441.
- Uracil + PRPP → PPi + H+ + UMP in the cytosol. UMP diphosphorylase (EC 2.4.2.9), encoded by cur:cu0965 or cur:cu0439.
- dUTP + Cytidine ⇌ CMP + H+ + dUDP in the cytosol. dUTP:cytidine 5'-phosphotransferase (EC 2.7.1.48), encoded by brr:C1N80_08300.
- H2O + H+ + dCTP ⇌ NH3 + dUTP in the cytosol. Dctp Deaminase (EC 3.5.4.13), encoded by cur:cu1837.
- NADPH + H+ + trdox ⇌ NADP + trdrd in the cytosol. Thioredoxin Reductase (Nadph) (EC 1.6.4.5, 1.8.1.9), encoded by cur:cu2017 or req:REQ_25220 or mrh:MycrhN_4150 or nad:NCTC11293_04798 or msal:DSM43276_02439 or taci:TDSAC_0959.
- ATP + H+ + dCMP ⇌ ADP + dCDP in the cytosol. Cytidylate Kinase (EC 2.7.4.14, 2.7.4.25), encoded by cii:CIMIT_06085.
- UTP + Cytidine ⇌ UDP + CMP + H+ in the cytosol. UTP:cytidine 5'-phosphotransferase (EC 2.7.1.48), encoded by brr:C1N80_08300.
- ATP + Cytidine ⇌ ADP + CMP + H+ in the cytosol. ATP:cytidine 5'-phosphotransferase (EC 2.7.1.-, 2.7.1.213, 2.7.1.48), encoded by brr:C1N80_08300.
- GTP + Cytidine ⇌ GDP + CMP + H+ in the cytosol. GTP:cytidine 5'-phosphotransferase (EC 2.7.1.-, 2.7.1.48), encoded by brr:C1N80_08300.
- ATP + UDP ⇌ UTP + ADP in the cytosol. ATP:UDP phosphotransferase (EC 2.7.4.6), encoded by cur:cu1371.
- H2O + ATP + L-Glutamine + UTP → ADP + Phosphate + L-Glutamate + CTP + 2 H+ in the cytosol. CTP synthase (EC 6.3.4.2), encoded by hhm:BN341_18130.
- ATP + CDP ⇌ CTP + ADP in the cytosol. ATP:CDP phosphotransferase (EC 2.7.4.6), encoded by cur:cu1371.
- H2O + CTP + H+ ⇌ NH3 + UTP in the cytosol. CTP aminohydrolase (EC 3.5.4.13), encoded by cur:cu1837.
- ATP + NH3 + UTP → ADP + Phosphate + CTP + 2 H+ in the cytosol. Utp:Ammonia Ligase (Adp-Forming) (EC 6.3.4.2), encoded by hhm:BN341_18130.
- 2'-Deoxy-5-hydroxymethylcytidine-5'-diphosphate + ATP ⇌ 2'-Deoxy-5-hydroxymethylcytidine-5'-triphosphate + ADP in the cytosol. Atp:2'-Deoxy-5-Hydroxymethylcytidine-5'-Diphosphate Phosphotransferase (EC 2.7.4.6), encoded by cur:cu1371.
- ATP + CMP + H+ ⇌ ADP + CDP in the cytosol. Cytidylate Kinase (EC 2.7.4.14, 2.7.4.25), encoded by cii:CIMIT_06085.
- 5-Methylcytosine + H2O + H+ ⇌ Thymine + NH3 in the cytosol. 5-Methylcytosine aminohydrolase (EC 3.5.4.1), encoded by sfa:Sfla_2548.
- Cytosine + H2O + H+ → Uracil + NH3 in the cytosol. Cytosine aminohydrolase (EC 3.5.4.1), encoded by sfa:Sfla_2548.
- Hydracrylic acid + NADP ⇌ 3-Oxopropanoate + NADPH + H+ in the cytosol. 3-Hydroxypropionate:Nadp+ Oxidoreductase (EC 1.1.1.-, 1.1.1.298), encoded by gba:J421_2815 or hnv:DDQ68_03510 or marj:MARI_32790.
- Orotidylic acid + H+ → CO2 + UMP in the cytosol. ODCase (EC 4.1.1.23), encoded by cur:cu0970.
- H2O + 2 ATP + L-Glutamine + H2CO3 → Carbamoylphosphate + 2 ADP + Phosphate + L-Glutamate + 2 H+ in the cytosol. CARBPSYN-RXN (EC 6.3.5.5), encoded by cur:cu0968 or cur:cu0969 or haxi:HAALTHF_04080n.
- L-Aspartate + Carbamoylphosphate → Phosphate + H+ + N-Carbamoyl-L-aspartate in the cytosol. ASPCARBTRANS-RXN (EC 2.1.3.2), encoded by cur:cu0966.
- N-Carbamoyl-L-aspartate + H+ ⇌ S-Dihydroorotate + H2O in the cytosol. Dihydroorotase (EC 3.5.2.3), encoded by cur:cu0967.
- Chinone + S-Dihydroorotate ⇌ Orotate + Quinol in the cytosol. (S)-dihydroorotate:quinone oxidoreductase (EC 1.3.5.2), encoded by cur:cu0278 or cur:cu1029.
- PPi + H+ + Orotidylic acid ⇌ PRPP + Orotate in the cytosol. OPRT (EC 2.4.2.10), encoded by cur:cu1789.
- UppppU + H2O → UTP + H+ + UMP in the cytosol. P1,P4-Bis(5'-Uridyl)-Tetraphosphate Uridylohydrolase (EC 3.6.1.17), encoded by tth:TT_C1859.

Genes: cur:cu0479, fal:FRAAL6580, cur:cu0906, cst:CLOST_0588, cur:cu1465, cva:CVAR_2014, cur:cu1520, cur:cu1479, cur:cu1481, jpo:G7058_09485, pzi:CWO85_01355, cur:cu0128, bana:BARAN1_0251, bln:Blon_2163, cur:cu2017, req:REQ_25220, mrh:MycrhN_4150, nad:NCTC11293_04798, msal:DSM43276_02439, taci:TDSAC_0959, cur:cu0820, cii:CIMIT_06085, cur:cu1371, cur:cu0967, brr:C1N80_08300, hhm:BN341_18130, sfa:Sfla_2548, gba:J421_2815, hnv:DDQ68_03510, marj:MARI_32790, cur:cu0278, cur:cu1029, cur:cu0965, cur:cu0439, cur:cu0970, cur:cu0968, cur:cu0969, haxi:HAALTHF_04080n, cur:cu0966, cur:cu1837, tth:TT_C1859, cur:cu0441, cur:cu1789, cur:cu0861